AGORA2 Escherichia coli JB1 95: Transport, periplasmatic (part 5 of 6)
Organism: Escherichia coli JB1 95
1150 reactions.

reaction | equation | compartment | EC | gene rule | PMID
MOPSabcpp: MOPS transport via ABC system, periplasmatic | ATP [cytosol] + H2O [cytosol] + 3-(n-Morpholino)Propanesulfonic Acid [periplasm] → ADP [cytosol] + H+ [cytosol] + 3-(n-Morpholino)Propanesulfonic Acid [cytosol] + phosphate [cytosol] | several | - | - | -
MQN7tepp: Menaquinone 7 secretion, periplasmatic | Menaquinone 7 [cytosol] → Menaquinone 7 [periplasm] | several | - | - | -
MQN7tex: Menaquinone 7 diffusion extracellular to periplasm | Menaquinone 7 [extracellular space] ⇌ Menaquinone 7 [periplasm] | several | - | - | -
MRPHN_3GLCtex: Morphine 3-Glucuronide diffusion extracellular to periplasm | Morphine 3-Glucuronide [extracellular space] ⇌ Morphine 3-Glucuronide [periplasm] | several | - | - | -
MRPHN_3GLCt2pp: Glucuronate transport in via proton symport Morphine 3-Glucuronide, periplasmatic | H+ [periplasm] + Morphine 3-Glucuronide [periplasm] → H+ [cytosol] + Morphine 3-Glucuronide [cytosol] | several | - | - | -
MRPHN_6GLCtex: Morphine 6-Glucuronide diffusion extracellular to periplasm | Morphine 6-Glucuronide [extracellular space] ⇌ Morphine 6-Glucuronide [periplasm] | several | - | - | -
MRPHN_6GLCt2pp: Glucuronate transport in via proton symport Morphine 6-Glucuronide, periplasmatic | H+ [periplasm] + Morphine 6-Glucuronide [periplasm] → H+ [cytosol] + Morphine 6-Glucuronide [cytosol] | several | - | - | -
MRPHNtepp: beta-glucuronidase reaction product export Morphine, periplasmatic | Morphine [cytosol] → Morphine [periplasm] | several | - | - | -
MRPHNtex: Morphine diffusion extracellular to periplasm | Morphine [extracellular space] ⇌ Morphine [periplasm] | several | - | - | -
MSO3tex: methanesulfonate diffusion extracellular to periplasm | methanesulfonate [extracellular space] ⇌ methanesulfonate [periplasm] | several | - | - | -
MSO3abcpp: methanesulfonate transport via ABC system (periplasm), periplasmatic | ATP [cytosol] + H2O [cytosol] + methanesulfonate [periplasm] → ADP [cytosol] + H+ [cytosol] + methanesulfonate [cytosol] + phosphate [cytosol] | several | - | - | -
MTHFTepp: Transport of Thf, Extracellular , periplasmatic | 5-Methyltetrahydrofolate [cytosol] → 5-Methyltetrahydrofolate [periplasm] | several | - | - | -
MTZ_GLCtex: Metronidazole Beta-D-Glucuronide diffusion extracellular to periplasm | Metronidazole Beta-D-Glucuronide [extracellular space] ⇌ Metronidazole Beta-D-Glucuronide [periplasm] | several | - | - | -
MTZ_GLCt2pp: Glucuronate transport in via proton symport Metronidazole Beta-D-Glucuronide, periplasmatic | H+ [periplasm] + Metronidazole Beta-D-Glucuronide [periplasm] → H+ [cytosol] + Metronidazole Beta-D-Glucuronide [cytosol] | several | - | - | -
MTZtepp: beta-glucuronidase reaction product export Metronidazole, periplasmatic | Metronidazole [cytosol] → Metronidazole [periplasm] | several | - | - | -
MTZtex: Metronidazole diffusion extracellular to periplasm | Metronidazole [extracellular space] ⇌ Metronidazole [periplasm] | several | - | - | -
NA1tex: Sodium diffusion extracellular to periplasm | Sodium [extracellular space] ⇌ Sodium [periplasm] | several | - | - | -
NACt2rpp: Nicotinic acid transport by proton symport reversible, periplasmatic | H+ [cytosol] + Nicotinate [cytosol] ⇌ H+ [periplasm] + Nicotinate [periplasm] | several | - | - | -
NACtex: Nicotinate diffusion extracellular to periplasm | Nicotinate [extracellular space] ⇌ Nicotinate [periplasm] | several | - | - | -
NAt3_1pp: Sodium Proton Antiporter (H:Na Is 1:1), periplasmatic | H+ [periplasm] + Sodium [cytosol] ⇌ H+ [cytosol] + Sodium [periplasm] | several | - | - | -
NCAMt2rpp: Nicotinamide transport by proton symport reversible, periplasmatic | H+ [cytosol] + Nicotinamide [cytosol] ⇌ H+ [periplasm] + Nicotinamide [periplasm] | several | - | - | -
NCAMtex: Nicotinamide diffusion extracellular to periplasm | Nicotinamide [extracellular space] ⇌ Nicotinamide [periplasm] | several | - | - | -
NCHLPHNCLtex: Nitrosochloramphenicol diffusion extracellular to periplasm | Nitrosochloramphenicol [extracellular space] ⇌ Nitrosochloramphenicol [periplasm] | several | - | - | -
NH4tbpp: Transport of Ammonium ion, periplasmatic | Ammonium [periplasm] ⇌ Ammonium [cytosol] | several | - | - | -
NH4tex: Ammonium diffusion extracellular to periplasm | Ammonium [extracellular space] ⇌ Ammonium [periplasm] | several | - | - | -
NMNtex: NMN diffusion extracellular to periplasm | NMN [extracellular space] ⇌ NMN [periplasm] | several | - | - | -
NMNPpp: NMN permease, periplasmatic | NMN [periplasm] → NMN [cytosol] | several | - | - | -
NO2tex: Nitrite diffusion extracellular to periplasm | Nitrite [extracellular space] ⇌ Nitrite [periplasm] | several | - | - | -
NO2t2pp: nitrite transport in via proton symport, irreversible, periplasmatic | H+ [periplasm] + Nitrite [periplasm] → H+ [cytosol] + Nitrite [cytosol] | several | - | - | -
NO3t7pp: nitrate transport in via nitrite antiport, periplasmatic | Nitrite [cytosol] + Nitrate [periplasm] → Nitrite [periplasm] + Nitrate [cytosol] | several | - | - | -
NO3tex: Nitrate diffusion extracellular to periplasm | Nitrate [extracellular space] ⇌ Nitrate [periplasm] | several | - | - | -
NO3abcpp: nitrate transport via ABC system, periplasmatic | ATP [cytosol] + H2O [cytosol] + Nitrate [periplasm] → ADP [cytosol] + H+ [cytosol] + Nitrate [cytosol] + phosphate [cytosol] | several | 3.6.3.26 | - | -
NO3t2pp: nitrate transport in via proton symport, periplasmatic | H+ [periplasm] + Nitrate [periplasm] → H+ [cytosol] + Nitrate [cytosol] | several | - | - | -
NSLDP_M5_GLCtex: Nisoldipine (M5) Glucuronide diffusion extracellular to periplasm | Nisoldipine (M5) Glucuronide [extracellular space] ⇌ Nisoldipine (M5) Glucuronide [periplasm] | several | - | - | -
NSLDP_M5_GLCt2pp: Glucuronate transport in via proton symport Nisoldipine (M5) Glucuronide, periplasmatic | H+ [periplasm] + Nisoldipine (M5) Glucuronide [periplasm] → H+ [cytosol] + Nisoldipine (M5) Glucuronide [cytosol] | several | - | - | -
NSLDP_M5tepp: beta-glucuronidase reaction product export Nisoldipine (M5), periplasmatic | Nisoldipine (M5) [cytosol] → Nisoldipine (M5) [periplasm] | several | - | - | -
NSLDP_M5tex: Nisoldipine (M5) diffusion extracellular to periplasm | Nisoldipine (M5) [extracellular space] ⇌ Nisoldipine (M5) [periplasm] | several | - | - | -
NVERP_GLCtex: Norverapamil Glucuronide diffusion extracellular to periplasm | Norverapamil Glucuronide [extracellular space] ⇌ Norverapamil Glucuronide [periplasm] | several | - | - | -
NVERP_GLCt2pp: Glucuronate transport in via proton symport Norverapamil Glucuronide, periplasmatic | H+ [periplasm] + Norverapamil Glucuronide [periplasm] → H+ [cytosol] + Norverapamil Glucuronide [cytosol] | several | - | - | -
NVERPtex: Norverapamil diffusion extracellular to periplasm | Norverapamil [extracellular space] ⇌ Norverapamil [periplasm] | several | - | - | -
NZPtex: Nitrazepam, Benzalin, Neozepam diffusion extracellular to periplasm | Nitrazepam, Benzalin, Neozepam [extracellular space] ⇌ Nitrazepam, Benzalin, Neozepam [periplasm] | several | - | - | -
N_OH_PHTN_GLCtex: N-Hydroxylated Phenacetin Glucuronide diffusion extracellular to periplasm | N-Hydroxylated Phenacetin Glucuronide [extracellular space] ⇌ N-Hydroxylated Phenacetin Glucuronide [periplasm] | several | - | - | -
N_OH_PHTN_GLCt2pp: Glucuronate transport in via proton symport N-Hydroxylated Phenacetin Glucuronide, periplasmatic | N-Hydroxylated Phenacetin Glucuronide [periplasm] + H+ [periplasm] → N-Hydroxylated Phenacetin Glucuronide [cytosol] + H+ [cytosol] | several | - | - | -
N_OH_PHTNtepp: beta-glucuronidase reaction product export N-Hydroxylated Phenacetin, periplasmatic | N-Hydroxylated Phenacetin [cytosol] → N-Hydroxylated Phenacetin [periplasm] | several | - | - | -
N_OH_PHTNtex: N-Hydroxylated Phenacetin diffusion extracellular to periplasm | N-Hydroxylated Phenacetin [extracellular space] ⇌ N-Hydroxylated Phenacetin [periplasm] | several | - | - | -
O2t5ipp: O2 transport in via diffusion, periplasmatic | O2 [periplasm] → O2 [cytosol] | several | - | - | -
O2tex: O2 diffusion extracellular to periplasm | O2 [extracellular space] ⇌ O2 [periplasm] | several | - | - | -
OCDCAtex: octadecanoate (n-C18:0) diffusion extracellular to periplasm | octadecanoate (n-C18:0) [extracellular space] ⇌ octadecanoate (n-C18:0) [periplasm] | several | - | - | -
OCDCAt2pp: Octadecanoate transport via proton symport, periplasmatic | H+ [periplasm] + octadecanoate (n-C18:0) [periplasm] → H+ [cytosol] + octadecanoate (n-C18:0) [cytosol] | several | - | - | -
ODSM_EGLTMN_GLCtex: O-Desmethylepigalantamine Glucuronide diffusion extracellular to periplasm | O-Desmethylepigalantamine Glucuronide [extracellular space] ⇌ O-Desmethylepigalantamine Glucuronide [periplasm] | several | - | - | -
ODSM_EGLTMN_GLCt2pp: Glucuronate transport in via proton symport O-Desmethylepigalantamine Glucuronide, periplasmatic | H+ [periplasm] + O-Desmethylepigalantamine Glucuronide [periplasm] → H+ [cytosol] + O-Desmethylepigalantamine Glucuronide [cytosol] | several | - | - | -
ODSM_EGLTMNtepp: beta-glucuronidase reaction product export O-Desmethylepigalantamine, periplasmatic | O-Desmethylepigalantamine [cytosol] → O-Desmethylepigalantamine [periplasm] | several | - | - | -
ODSM_EGLTMNtex: O-Desmethylepigalantamine diffusion extracellular to periplasm | O-Desmethylepigalantamine [extracellular space] ⇌ O-Desmethylepigalantamine [periplasm] | several | - | - | -
ODSM_GLTMN_GLCtex: O-Desmethylgalantamine Glucuronide diffusion extracellular to periplasm | O-Desmethylgalantamine Glucuronide [extracellular space] ⇌ O-Desmethylgalantamine Glucuronide [periplasm] | several | - | - | -
ODSM_GLTMN_GLCt2pp: Glucuronate transport in via proton symport O-Desmethylgalantamine Glucuronide, periplasmatic | H+ [periplasm] + O-Desmethylgalantamine Glucuronide [periplasm] → H+ [cytosol] + O-Desmethylgalantamine Glucuronide [cytosol] | several | - | - | -
ODSM_GLTMNtepp: beta-glucuronidase reaction product export O-Desmethylgalantamine, periplasmatic | O-Desmethylgalantamine [cytosol] → O-Desmethylgalantamine [periplasm] | several | - | - | -
ODSM_GLTMNtex: O-Desmethylgalantamine diffusion extracellular to periplasm | O-Desmethylgalantamine [extracellular space] ⇌ O-Desmethylgalantamine [periplasm] | several | - | - | -
OH_ETR_GLCtex: Etravarine Monohydroxylated Glucuronide (M7) diffusion extracellular to periplasm | Etravarine Monohydroxylated Glucuronide (M7) [extracellular space] ⇌ Etravarine Monohydroxylated Glucuronide (M7) [periplasm] | several | - | - | -
OH_ETR_GLCt2pp: Glucuronate transport in via proton symport Etravarine Monohydroxylated Glucuronide (M7), periplasmatic | H+ [periplasm] + Etravarine Monohydroxylated Glucuronide (M7) [periplasm] → H+ [cytosol] + Etravarine Monohydroxylated Glucuronide (M7) [cytosol] | several | - | - | -
OH_ETRtepp: beta-glucuronidase reaction product export Etravarine Monohydroxylated (M1  M2  M3), periplasmatic | Etravarine Monohydroxylated (M1, M2, M3) [cytosol] → Etravarine Monohydroxylated (M1, M2, M3) [periplasm] | several | - | - | -
OH_ETRtex: Etravarine Monohydroxylated (M1, M2, M3) diffusion extracellular to periplasm | Etravarine Monohydroxylated (M1, M2, M3) [extracellular space] ⇌ Etravarine Monohydroxylated (M1, M2, M3) [periplasm] | several | - | - | -
OH_PBL_GLCtex: Phenobarbital O-Glucuronide diffusion extracellular to periplasm | Phenobarbital O-Glucuronide [extracellular space] ⇌ Phenobarbital O-Glucuronide [periplasm] | several | - | - | -
OH_PBL_GLCt2pp: Glucuronate transport in via proton symport Phenobarbital O-Glucuronide, periplasmatic | H+ [periplasm] + Phenobarbital O-Glucuronide [periplasm] → H+ [cytosol] + Phenobarbital O-Glucuronide [cytosol] | several | - | - | -
OH_PBLtepp: beta-glucuronidase reaction product export P-Hydroxyphenobarbital, periplasmatic | P-Hydroxyphenobarbital [cytosol] → P-Hydroxyphenobarbital [periplasm] | several | - | - | -
OH_PBLtex: P-Hydroxyphenobarbital diffusion extracellular to periplasm | P-Hydroxyphenobarbital [extracellular space] ⇌ P-Hydroxyphenobarbital [periplasm] | several | - | - | -
OXAtepp: Oxalate secretion by diffusion, periplasmatic | oxalate(2-) [cytosol] → oxalate(2-) [periplasm] | several | - | - | -
OXAtex: oxalate(2-) diffusion extracellular to periplasm | oxalate(2-) [extracellular space] ⇌ oxalate(2-) [periplasm] | several | - | - | -
PACtex: phenylacetate diffusion extracellular to periplasm | phenylacetate [extracellular space] ⇌ phenylacetate [periplasm] | several | - | - | -
PACt2rpp: phenylacetate transport in via proton symporter, periplasmatic | H+ [periplasm] + phenylacetate [periplasm] ⇌ H+ [cytosol] + phenylacetate [cytosol] | several | - | - | -
PBtex: Lead diffusion extracellular to periplasm | Lead [extracellular space] ⇌ Lead [periplasm] | several | - | - | -
PBtpp: Lead (Pb+2) ABC transporter, periplasmatic | ATP [cytosol] + H2O [cytosol] + Lead [cytosol] → ADP [cytosol] + H+ [cytosol] + Lead [periplasm] + phosphate [cytosol] | several | - | - | -
PCRESOLtex: p-Cresol diffusion extracellular to periplasm | p-Cresol [extracellular space] ⇌ p-Cresol [periplasm] | several | - | - | -
PCRESOLt2rpp: p-cresol transport via proton symport, periplasmatic | H+ [periplasm] + p-Cresol [periplasm] ⇌ H+ [cytosol] + p-Cresol [cytosol] | several | - | - | -
PHEMEtex: Protoheme diffusion extracellular to periplasm | Protoheme [extracellular space] ⇌ Protoheme [periplasm] | several | - | - | -
HEMEtipp: Heme transport via ABC system, periplasmatic | ATP [cytosol] + H2O [cytosol] + Protoheme [periplasm] → ADP [cytosol] + H+ [cytosol] + Protoheme [cytosol] + phosphate [cytosol] | several | - | - | -
PHE_Ltex: L-phenylalanine diffusion extracellular to periplasm | L-phenylalanine [extracellular space] ⇌ L-phenylalanine [periplasm] | several | - | - | -
PHEt2pp: L-phenylalanine transport via proton symport, periplasmatic | H+ [periplasm] + L-phenylalanine [periplasm] → H+ [cytosol] + L-phenylalanine [cytosol] | several | - | - | -
PHEtecpp: Transport of L-Phenylalanine  via Diffusion, periplasmatic | L-phenylalanine [periplasm] ⇌ L-phenylalanine [cytosol] | several | - | - | -
PHPPA_GLCtex: 3-(3-Hydroxyphenyl)Propionate Glucuronide diffusion extracellular to periplasm | 3-(3-Hydroxyphenyl)Propionate Glucuronide [extracellular space] ⇌ 3-(3-Hydroxyphenyl)Propionate Glucuronide [periplasm] | several | - | - | -
PHPPA_GLCt2pp: Glucuronate transport in via proton symport 3-(3-Hydroxyphenyl)Propionate Glucuronide, periplasmatic | H+ [periplasm] + 3-(3-Hydroxyphenyl)Propionate Glucuronide [periplasm] → H+ [cytosol] + 3-(3-Hydroxyphenyl)Propionate Glucuronide [cytosol] | several | - | - | -
PHPPAtepp: beta-glucuronidase reaction product export 3-(3-hydroxyphenyl)propionate, periplasmatic | p-hydroxyphenylpropionic acid [cytosol] → p-hydroxyphenylpropionic acid [periplasm] | several | - | - | -
PHPPAtex: p-hydroxyphenylpropionic acid diffusion extracellular to periplasm | p-hydroxyphenylpropionic acid [extracellular space] ⇌ p-hydroxyphenylpropionic acid [periplasm] | several | - | - | -
PHTN_GLCtex: Phenacetin Glucuronide diffusion extracellular to periplasm | Phenacetin Glucuronide [extracellular space] ⇌ Phenacetin Glucuronide [periplasm] | several | - | - | -
PHTN_GLCt2pp: Glucuronate transport in via proton symport Phenacetin Glucuronide, periplasmatic | H+ [periplasm] + Phenacetin Glucuronide [periplasm] → H+ [cytosol] + Phenacetin Glucuronide [cytosol] | several | - | - | -
PIMEtex: Pimelate diffusion extracellular to periplasm | Pimelate [extracellular space] ⇌ Pimelate [periplasm] | several | - | - | -
PIMEtrpp: pimelate transport via diffusion, reversible, periplasmatic | Pimelate [periplasm] ⇌ Pimelate [cytosol] | several | - | - | -
PIabcpp: phosphate transport via ABC system, periplasmatic | ATP [cytosol] + H2O [cytosol] + phosphate [periplasm] → ADP [cytosol] + H+ [cytosol] + 2 phosphate [cytosol] | several | - | - | -
PIt6bipp: PIt6b irreversible, periplasmatic | H+ [periplasm] + phosphate [periplasm] → H+ [cytosol] + phosphate [cytosol] | several | - | - | -
PIt7irpp: PIt7ir, periplasmatic | 3 Sodium [periplasm] + phosphate [periplasm] → 3 Sodium [cytosol] + phosphate [cytosol] | several | - | - | -
PItex: hydrogenphosphate diffusion extracellular to periplasm | phosphate [extracellular space] ⇌ phosphate [periplasm] | several | - | - | -
PNTO_Rtex: (R)-Pantothenate diffusion extracellular to periplasm | (R)-Pantothenate [extracellular space] ⇌ (R)-Pantothenate [periplasm] | several | - | - | -
PNTOt4pp: Pantothenate sodium symporter, periplasmatic | Sodium [periplasm] + (R)-Pantothenate [periplasm] → Sodium [cytosol] + (R)-Pantothenate [cytosol] | several | - | - | -
PPAt2rpp: Propionate transport via proton symport reversible, periplasmatic | H+ [cytosol] + Propionate [cytosol] ⇌ H+ [periplasm] + Propionate [periplasm] | several | - | - | -
PPAtex: propionate diffusion extracellular to periplasm | Propionate [extracellular space] ⇌ Propionate [periplasm] | several | - | - | -
PPItepp: Diphosphate exporter, periplasmatic | Diphosphate [cytosol] → Diphosphate [periplasm] | several | - | - | -
PPItex: Diphosphate diffusion extracellular to periplasm | Diphosphate [extracellular space] ⇌ Diphosphate [periplasm] | several | - | - | -
PPPNtex: Phenylpropanoate diffusion extracellular to periplasm | Phenylpropanoate [extracellular space] ⇌ Phenylpropanoate [periplasm] | several | - | - | -
PPPNt2rpp: 3-phenylpropionate transport via proton symport, reversible, periplasmatic | H+ [periplasm] + Phenylpropanoate [periplasm] ⇌ H+ [cytosol] + Phenylpropanoate [cytosol] | several | - | - | -
PROB_GLCtex: Probenecid Acyl Beta-D-Glucuronide diffusion extracellular to periplasm | Probenecid Acyl Beta-D-Glucuronide [extracellular space] ⇌ Probenecid Acyl Beta-D-Glucuronide [periplasm] | several | - | - | -
PROB_GLCt2pp: Glucuronate transport in via proton symport Probenecid Acyl Beta-D-Glucuronide, periplasmatic | H+ [periplasm] + Probenecid Acyl Beta-D-Glucuronide [periplasm] → H+ [cytosol] + Probenecid Acyl Beta-D-Glucuronide [cytosol] | several | - | - | -
PROBtepp: beta-glucuronidase reaction product export Probenecid, periplasmatic | Probenecid [cytosol] → Probenecid [periplasm] | several | - | - | -
PROBtex: Probenecid diffusion extracellular to periplasm | Probenecid [extracellular space] ⇌ Probenecid [periplasm] | several | - | - | -
PRONT_GLCtex: Prontosil Glucuronide diffusion extracellular to periplasm | Prontosil Glucuronide [extracellular space] ⇌ Prontosil Glucuronide [periplasm] | several | - | - | -
PRONT_GLCt2pp: Glucuronate transport in via proton symport Prontosil Glucuronide, periplasmatic | H+ [periplasm] + Prontosil Glucuronide [periplasm] → H+ [cytosol] + Prontosil Glucuronide [cytosol] | several | - | - | -
PRONTtepp: beta-glucuronidase reaction product export Prontosil, periplasmatic | Prontosil [cytosol] → Prontosil [periplasm] | several | - | - | -
PRONTtex: Prontosil diffusion extracellular to periplasm | Prontosil [extracellular space] ⇌ Prontosil [periplasm] | several | - | - | -
PROPL_GLCtex: Propranolol Glucuronide diffusion extracellular to periplasm | Propranolol Glucuronide [extracellular space] ⇌ Propranolol Glucuronide [periplasm] | several | - | - | -
PROPL_GLCt2pp: Glucuronate transport in via proton symport Propranolol Glucuronide, periplasmatic | H+ [periplasm] + Propranolol Glucuronide [periplasm] → H+ [cytosol] + Propranolol Glucuronide [cytosol] | several | - | - | -
PROPLtepp: beta-glucuronidase reaction product export Propranolol, periplasmatic | Propranolol [cytosol] → Propranolol [periplasm] | several | - | - | -
PROPLtex: Propranolol diffusion extracellular to periplasm | Propranolol [extracellular space] ⇌ Propranolol [periplasm] | several | - | - | -
PRO_Ltex: L-proline diffusion extracellular to periplasm | L-proline [extracellular space] ⇌ L-proline [periplasm] | several | - | - | -
PROPAT4tepp: Transport of Proline via Pat4, periplasmatic | L-proline [periplasm] ⇌ L-proline [cytosol] | several | - | - | -
PROabcpp: L-proline transport via ABC system, periplasmatic | ATP [cytosol] + H2O [cytosol] + L-proline [periplasm] → ADP [cytosol] + H+ [cytosol] + phosphate [cytosol] + L-proline [cytosol] | several | - | - | -
PROt2pp: L proline transport in via proton symport, periplasmatic | H+ [periplasm] + L-proline [periplasm] → H+ [cytosol] + L-proline [cytosol] | several | - | - | -
PROt4pp: Na+/Proline-L Symporter, periplasmatic | Sodium [periplasm] + L-proline [periplasm] → Sodium [cytosol] + L-proline [cytosol] | several | - | - | -
PRX_MII_GLCtex: Paroxetine Mii Glucuronide diffusion extracellular to periplasm | Paroxetine Mii Glucuronide [extracellular space] ⇌ Paroxetine Mii Glucuronide [periplasm] | several | - | - | -
PRX_MII_GLCt2pp: Glucuronate transport in via proton symport Paroxetine Mii Glucuronide, periplasmatic | H+ [periplasm] + Paroxetine Mii Glucuronide [periplasm] → H+ [cytosol] + Paroxetine Mii Glucuronide [cytosol] | several | - | - | -
PRX_MIItepp: beta-glucuronidase reaction product export Paroxetine Mii, periplasmatic | Paroxetine Mii [cytosol] → Paroxetine Mii [periplasm] | several | - | - | -
PRX_MIItex: Paroxetine Mii diffusion extracellular to periplasm | Paroxetine Mii [extracellular space] ⇌ Paroxetine Mii [periplasm] | several | - | - | -
PRX_MI_GLCtex: Paroxetine Mi Glucuronide diffusion extracellular to periplasm | Paroxetine Mi Glucuronide [extracellular space] ⇌ Paroxetine Mi Glucuronide [periplasm] | several | - | - | -
PRX_MI_GLCt2pp: Glucuronate transport in via proton symport Paroxetine Mi Glucuronide, periplasmatic | H+ [periplasm] + Paroxetine Mi Glucuronide [periplasm] → H+ [cytosol] + Paroxetine Mi Glucuronide [cytosol] | several | - | - | -
PRX_MItepp: beta-glucuronidase reaction product export Paroxetine Mi, periplasmatic | Paroxetine Mi [cytosol] → Paroxetine Mi [periplasm] | several | - | - | -
PRX_MItex: Paroxetine Mi diffusion extracellular to periplasm | Paroxetine Mi [extracellular space] ⇌ Paroxetine Mi [periplasm] | several | - | - | -
PTVSTGLUCtex: pitavastatin-glucuronide diffusion extracellular to periplasm | pitavastatin-glucuronide [extracellular space] ⇌ pitavastatin-glucuronide [periplasm] | several | - | - | -
PTVSTGLUCt2pp: Glucuronate transport in via proton symport pitavastatin-glucuronide, periplasmatic | H+ [periplasm] + pitavastatin-glucuronide [periplasm] → H+ [cytosol] + pitavastatin-glucuronide [cytosol] | several | - | - | -
PTVSTtepp: beta-glucuronidase reaction product export pitavastatin, periplasmatic | pitavastatin [cytosol] → pitavastatin [periplasm] | several | - | - | -
PTVSTtex: pitavastatin diffusion extracellular to periplasm | pitavastatin [extracellular space] ⇌ pitavastatin [periplasm] | several | - | - | -
PVSGLUCtex: pravastatin glucuronide diffusion extracellular to periplasm | pravastatin glucuronide [extracellular space] ⇌ pravastatin glucuronide [periplasm] | several | - | - | -
PVSGLUCt2pp: Glucuronate transport in via proton symport pravastatin glucuronide, periplasmatic | H+ [periplasm] + pravastatin glucuronide [periplasm] → H+ [cytosol] + pravastatin glucuronide [cytosol] | several | - | - | -
PVStepp: beta-glucuronidase reaction product export pravastatin, periplasmatic | pravastatin [cytosol] → pravastatin [periplasm] | several | - | - | -
PVStex: pravastatin diffusion extracellular to periplasm | pravastatin [extracellular space] ⇌ pravastatin [periplasm] | several | - | - | -
PYDAMtex: Pyridoxamine diffusion extracellular to periplasm | Pyridoxamine [extracellular space] ⇌ Pyridoxamine [periplasm] | several | - | - | -
PYDAMabcpp: Pyridoxamine transport via ECF transporter, periplasmatic | ATP [cytosol] + H2O [cytosol] + Pyridoxamine [periplasm] → ADP [cytosol] + H+ [cytosol] + phosphate [cytosol] + Pyridoxamine [cytosol] | several | - | - | -
PYDXNtex: Pyridoxine diffusion extracellular to periplasm | Pyridoxine [extracellular space] ⇌ Pyridoxine [periplasm] | several | - | - | -
PYDXNabcpp: Pyridoxine transport via ECF transporter, periplasmatic | ATP [cytosol] + H2O [cytosol] + Pyridoxine [periplasm] → ADP [cytosol] + H+ [cytosol] + phosphate [cytosol] + Pyridoxine [cytosol] | several | - | - | -
PYDXtex: Pyridoxal diffusion extracellular to periplasm | Pyridoxal [extracellular space] ⇌ Pyridoxal [periplasm] | several | - | - | -
PYDXabcpp: Pyridoxal transport via ECF transporter, periplasmatic | ATP [cytosol] + H2O [cytosol] + Pyridoxal [periplasm] → ADP [cytosol] + H+ [cytosol] + phosphate [cytosol] + Pyridoxal [cytosol] | several | - | - | -
R406_GLCtex: Lactam N-Glucuronide Of R406 diffusion extracellular to periplasm | Lactam N-Glucuronide Of R406 [extracellular space] ⇌ Lactam N-Glucuronide Of R406 [periplasm] | several | - | - | -
R406_GLCt2pp: Glucuronate transport in via proton symport Lactam N-Glucuronide Of R406, periplasmatic | H+ [periplasm] + Lactam N-Glucuronide Of R406 [periplasm] → H+ [cytosol] + Lactam N-Glucuronide Of R406 [cytosol] | several | - | - | -
R406tepp: beta-glucuronidase reaction product export R406, periplasmatic | R406 [cytosol] → R406 [periplasm] | several | - | - | -
R406tex: R406 diffusion extracellular to periplasm | R406 [extracellular space] ⇌ R406 [periplasm] | several | - | - | -
R529_GLCtex: Glucuronide R529 diffusion extracellular to periplasm | Glucuronide R529 [extracellular space] ⇌ Glucuronide R529 [periplasm] | several | - | - | -
R529_GLCt2pp: Glucuronate transport in via proton symport Glucuronide R529, periplasmatic | H+ [periplasm] + Glucuronide R529 [periplasm] → H+ [cytosol] + Glucuronide R529 [cytosol] | several | - | - | -
R529tepp: beta-glucuronidase reaction product export R529, periplasmatic | R529 [cytosol] → R529 [periplasm] | several | - | - | -
R529tex: R529 diffusion extracellular to periplasm | R529 [extracellular space] ⇌ R529 [periplasm] | several | - | - | -
R788tex: R788 (Fostamatinib) diffusion extracellular to periplasm | R788 (Fostamatinib) [extracellular space] ⇌ R788 (Fostamatinib) [periplasm] | several | - | - | -
REGFNB_GLCtex: regorafenib-N-?î?Ö-glucuronide diffusion extracellular to periplasm | regorafenib-N-ß-glucuronide [extracellular space] ⇌ regorafenib-N-ß-glucuronide [periplasm] | several | - | - | -
REGFNB_GLCt2pp: Glucuronate transport in via proton symport regorafenib-glucuronide, periplasmatic | H+ [periplasm] + regorafenib-N-ß-glucuronide [periplasm] → H+ [cytosol] + regorafenib-N-ß-glucuronide [cytosol] | several | - | - | -
REGFNBtepp: beta-glucuronidase reaction product export regorafenib, periplasmatic | Regorafenib [cytosol] → Regorafenib [periplasm] | several | - | - | -
REGFNBtex: Regorafenib diffusion extracellular to periplasm | Regorafenib [extracellular space] ⇌ Regorafenib [periplasm] | several | - | - | -
REP_GLCtex: Repaglinide Acyl-Beta-D-Glucuronide diffusion extracellular to periplasm | Repaglinide Acyl-Beta-D-Glucuronide [extracellular space] ⇌ Repaglinide Acyl-Beta-D-Glucuronide [periplasm] | several | - | - | -
REP_GLCt2pp: Glucuronate transport in via proton symport Repaglinide Acyl-Beta-D-Glucuronide, periplasmatic | H+ [periplasm] + Repaglinide Acyl-Beta-D-Glucuronide [periplasm] → H+ [cytosol] + Repaglinide Acyl-Beta-D-Glucuronide [cytosol] | several | - | - | -
REPtepp: beta-glucuronidase reaction product export Repaglinide, periplasmatic | Repaglinide [cytosol] → Repaglinide [periplasm] | several | - | - | -
REPtex: Repaglinide diffusion extracellular to periplasm | Repaglinide [extracellular space] ⇌ Repaglinide [periplasm] | several | - | - | -
RIBFLVtex: Riboflavin diffusion extracellular to periplasm | Riboflavin [extracellular space] ⇌ Riboflavin [periplasm] | several | - | - | -
RIBFLVt2rpp: riboflavin transport in via proton symport reversible, periplasmatic | H+ [periplasm] + Riboflavin [periplasm] ⇌ H+ [cytosol] + Riboflavin [cytosol] | several | - | - | -
RIB_Dtex: D-ribose diffusion extracellular to periplasm | D-ribose [extracellular space] ⇌ D-ribose [periplasm] | several | - | - | -
RIBabcpp: D-ribose transport via ABC system, periplasmatic | ATP [cytosol] + H2O [cytosol] + D-ribose [periplasm] → ADP [cytosol] + H+ [cytosol] + phosphate [cytosol] + D-ribose [cytosol] | several | 3.6.3.17 | - | -
RIBABCtepp: D-ribose transport out via ABC system, periplasmatic | ATP [cytosol] + H2O [cytosol] + D-ribose [cytosol] → ADP [cytosol] + H+ [cytosol] + phosphate [cytosol] + D-ribose [periplasm] | several | - | - | -
RMNtex: L-Rhamnose diffusion extracellular to periplasm | L-Rhamnose [extracellular space] ⇌ L-Rhamnose [periplasm] | several | - | - | -
RMNt2pp: L-rhamnose transport via proton symport, periplasmatic | H+ [periplasm] + L-Rhamnose [periplasm] ⇌ H+ [cytosol] + L-Rhamnose [cytosol] | several | - | - | -
RPN_104557_CB_GLCtex: SKF 104557 Carbamyl Glucuronide diffusion extracellular to periplasm | SKF 104557 Carbamyl Glucuronide [extracellular space] ⇌ SKF 104557 Carbamyl Glucuronide [periplasm] | several | - | - | -
RPN_104557_CB_GLCt2pp: Glucuronate transport in via proton symport SKF 104557 Carbamyl Glucuronide, periplasmatic | H+ [periplasm] + SKF 104557 Carbamyl Glucuronide [periplasm] → H+ [cytosol] + SKF 104557 Carbamyl Glucuronide [cytosol] | several | - | - | -
RPN_104557tepp: beta-glucuronidase reaction product export SKF 104557  (N-Despropyl Ropinirole), periplasmatic | SKF 104557 (N-Despropyl Ropinirole) [cytosol] → SKF 104557 (N-Despropyl Ropinirole) [periplasm] | several | - | - | -
RPN_104557tex: SKF 104557  (N-Despropyl Ropinirole) diffusion extracellular to periplasm | SKF 104557 (N-Despropyl Ropinirole) [extracellular space] ⇌ SKF 104557 (N-Despropyl Ropinirole) [periplasm] | several | - | - | -
RPN_96990_GLCtex: SKF 96990 Glucuronide diffusion extracellular to periplasm | SKF 96990 Glucuronide [extracellular space] ⇌ SKF 96990 Glucuronide [periplasm] | several | - | - | -
RPN_96990_GLCt2pp: Glucuronate transport in via proton symport SKF 96990 Glucuronide, periplasmatic | H+ [periplasm] + SKF 96990 Glucuronide [periplasm] → H+ [cytosol] + SKF 96990 Glucuronide [cytosol] | several | - | - | -
RPN_96990tepp: beta-glucuronidase reaction product export SKF 96990, periplasmatic | SKF 96990 [cytosol] → SKF 96990 [periplasm] | several | - | - | -
RPN_96990tex: SKF 96990 diffusion extracellular to periplasm | SKF 96990 [extracellular space] ⇌ SKF 96990 [periplasm] | several | - | - | -
RPN_OH_GLCtex: SKF 89124 Glucuronide diffusion extracellular to periplasm | SKF 89124 Glucuronide [extracellular space] ⇌ SKF 89124 Glucuronide [periplasm] | several | - | - | -
RPN_OH_GLCt2pp: Glucuronate transport in via proton symport SKF 89124 Glucuronide, periplasmatic | H+ [periplasm] + SKF 89124 Glucuronide [periplasm] → H+ [cytosol] + SKF 89124 Glucuronide [cytosol] | several | - | - | -
RPN_OHtepp: beta-glucuronidase reaction product export Hydroxy Ropinirole, periplasmatic | Hydroxy Ropinirole [cytosol] → Hydroxy Ropinirole [periplasm] | several | - | - | -
RPN_OHtex: Hydroxy Ropinirole diffusion extracellular to periplasm | Hydroxy Ropinirole [extracellular space] ⇌ Hydroxy Ropinirole [periplasm] | several | - | - | -
RSVGLUCtex: rosuvastatin-glucuronide diffusion extracellular to periplasm | rosuvastatin-glucuronide [extracellular space] ⇌ rosuvastatin-glucuronide [periplasm] | several | - | - | -
RSVGLUCt2pp: Glucuronate transport in via proton symport rosuvastatin-glucuronide, periplasmatic | H+ [periplasm] + rosuvastatin-glucuronide [periplasm] → H+ [cytosol] + rosuvastatin-glucuronide [cytosol] | several | - | - | -
RSVtepp: beta-glucuronidase reaction product export rosuvastatin, periplasmatic | rosuvastatin [cytosol] → rosuvastatin [periplasm] | several | - | - | -
RSVtex: rosuvastatin diffusion extracellular to periplasm | rosuvastatin [extracellular space] ⇌ rosuvastatin [periplasm] | several | - | - | -
R_6OH_WARF_GLCtex: R-6-Hydroxywarfarin Glucuronate diffusion extracellular to periplasm | R-6-Hydroxywarfarin Glucuronate [extracellular space] ⇌ R-6-Hydroxywarfarin Glucuronate [periplasm] | several | - | - | -
R_6OH_WARF_GLCt2pp: Glucuronate transport in via proton symport R-6-Hydroxywarfarin Glucuronate, periplasmatic | R-6-Hydroxywarfarin Glucuronate [periplasm] + H+ [periplasm] → R-6-Hydroxywarfarin Glucuronate [cytosol] + H+ [cytosol] | several | - | - | -
R_6OH_WARFtepp: beta-glucuronidase reaction product export R-6-Hydroxywarfarin, periplasmatic | R-6-Hydroxywarfarin [cytosol] → R-6-Hydroxywarfarin [periplasm] | several | - | - | -
R_6OH_WARFtex: R-6-Hydroxywarfarin diffusion extracellular to periplasm | R-6-Hydroxywarfarin [extracellular space] ⇌ R-6-Hydroxywarfarin [periplasm] | several | - | - | -
R_7OH_WARF_GLCtex: R-7-Hydroxy Warfarin Glucuronate diffusion extracellular to periplasm | R-7-Hydroxy Warfarin Glucuronate [extracellular space] ⇌ R-7-Hydroxy Warfarin Glucuronate [periplasm] | several | - | - | -
R_7OH_WARF_GLCt2pp: Glucuronate transport in via proton symport R-7-Hydroxy Warfarin Glucuronate, periplasmatic | R-7-Hydroxy Warfarin Glucuronate [periplasm] + H+ [periplasm] → R-7-Hydroxy Warfarin Glucuronate [cytosol] + H+ [cytosol] | several | - | - | -
R_7OH_WARFtepp: beta-glucuronidase reaction product export R-7-Hydroxywarfarin, periplasmatic | R-7-Hydroxywarfarin [cytosol] → R-7-Hydroxywarfarin [periplasm] | several | - | - | -
R_7OH_WARFtex: R-7-Hydroxywarfarin diffusion extracellular to periplasm | R-7-Hydroxywarfarin [extracellular space] ⇌ R-7-Hydroxywarfarin [periplasm] | several | - | - | -
R_8OH_WARF_GLCtex: R-8-Hydroxywarfarin Glucuronate diffusion extracellular to periplasm | R-8-Hydroxywarfarin Glucuronate [extracellular space] ⇌ R-8-Hydroxywarfarin Glucuronate [periplasm] | several | - | - | -
R_8OH_WARF_GLCt2pp: Glucuronate transport in via proton symport R-8-Hydroxywarfarin Glucuronate, periplasmatic | R-8-Hydroxywarfarin Glucuronate [periplasm] + H+ [periplasm] → R-8-Hydroxywarfarin Glucuronate [cytosol] + H+ [cytosol] | several | - | - | -
R_8OH_WARFtepp: beta-glucuronidase reaction product export R-8-Hydroxywarfarin, periplasmatic | R-8-Hydroxywarfarin [cytosol] → R-8-Hydroxywarfarin [periplasm] | several | - | - | -
R_8OH_WARFtex: R-8-Hydroxywarfarin diffusion extracellular to periplasm | R-8-Hydroxywarfarin [extracellular space] ⇌ R-8-Hydroxywarfarin [periplasm] | several | - | - | -
SALCNtex: Salicin diffusion extracellular to periplasm | Salicin [extracellular space] ⇌ Salicin [periplasm] | several | - | - | -
SALCptspp: salicin transport via PEP:Pyr PTS, periplasmatic | Phosphoenolpyruvate [cytosol] + Salicin [periplasm] → Pyruvate [cytosol] + Salicin 6-phosphate [cytosol] | several | - | - | -
SBT_Dtex: D-glucitol diffusion extracellular to periplasm | D-glucitol [extracellular space] ⇌ D-glucitol [periplasm] | several | - | - | -
SBTptspp: D sorbitol transport via PEPPyr PTS, periplasmatic | Phosphoenolpyruvate [cytosol] + D-glucitol [periplasm] → Pyruvate [cytosol] + D-Sorbitol 6-phosphate [cytosol] | several | - | - | -
SB_611855tepp: beta-glucuronidase reaction product export Sb-611855 (Intermediate Of M3), periplasmatic | Sb-611855 (Intermediate Of M3) [cytosol] → Sb-611855 (Intermediate Of M3) [periplasm] | several | - | - | -
SB_611855tex: Sb-611855 (Intermediate Of M3) diffusion extracellular to periplasm | Sb-611855 (Intermediate Of M3) [extracellular space] ⇌ Sb-611855 (Intermediate Of M3) [periplasm] | several | - | - | -
SB_Ytepp: beta-glucuronidase reaction product export Sb_Y (Intermediate Of M4), periplasmatic | Sb_Y (Intermediate Of M4) [cytosol] → Sb_Y (Intermediate Of M4) [periplasm] | several | - | - | -
SB_Ytex: Sb_Y (Intermediate Of M4) diffusion extracellular to periplasm | Sb_Y (Intermediate Of M4) [extracellular space] ⇌ Sb_Y (Intermediate Of M4) [periplasm] | several | - | - | -
SCH_488128tex: SCH 488128 diffusion extracellular to periplasm | SCH 488128 [extracellular space] ⇌ SCH 488128 [periplasm] | several | - | - | -
SCH_488128t2pp: Glucuronate transport in via proton symport SCH 488128, periplasmatic | H+ [periplasm] + SCH 488128 [periplasm] → H+ [cytosol] + SCH 488128 [cytosol] | several | - | - | -
SCH_57871_GLCtex: SCH 57871 Glucuronide diffusion extracellular to periplasm | SCH 57871 Glucuronide [extracellular space] ⇌ SCH 57871 Glucuronide [periplasm] | several | - | - | -
SCH_57871_GLCt2pp: Glucuronate transport in via proton symport SCH 57871 Glucuronide, periplasmatic | H+ [periplasm] + SCH 57871 Glucuronide [periplasm] → H+ [cytosol] + SCH 57871 Glucuronide [cytosol] | several | - | - | -